One subsystem of B_producta (DriesClose/Validation-PaRMMoSaHN), a genome-scale metabolic model of an organism or community that the file does not name: 12 reactions and 5 genes.

- NADP + 5-10-Methylenetetrahydrofolate <=> NADPH + 5-10-Methenyltetrahydrofolate in the cytosol. 5,10-methylenetetrahydrofolate:NADP+ oxidoreductase (EC 1.5.1.5), encoded by OCPOBL_05590.
- H2O + 5-10-Methenyltetrahydrofolate <=> H+ + 10-Formyltetrahydrofolate in the cytosol. 5,10-Methenyltetrahydrofolate 5-hydrolase(decyclizing) (EC 3.5.4.9), encoded by OCPOBL_05590.
- H2O + 10-Formyltetrahydrofolate => H+ + Formate + Tetrahydrofolate in the cytosol. 10-Formyltetrahydrofolate amidohydrolase (EC 3.5.1.10), no gene assigned.
- ATP + Formate + Tetrahydrofolate => Phosphate + ADP + 10-Formyltetrahydrofolate in the cytosol. Formate:tetrahydrofolate ligase (ADP-forming) (EC 6.3.4.3), encoded by OCPOBL_15075.
- H2O + Glycine + 5-10-Methylenetetrahydrofolate <=> L-Serine + Tetrahydrofolate in the cytosol. 5,10-Methylenetetrahydrofolate:glycine hydroxymethyltransferase (EC 2.1.2.1), encoded by OCPOBL_23760 or OCPOBL_26930.
- L-Serine + H4MPT => H2O + Glycine + 5,10-Methylenetetrahydromethanopterin in the cytosol. 5,10-methylenetetrahydromethanopterin:glycine hydroxymethyltransferase (EC 2.1.2.1), encoded by OCPOBL_23760 or OCPOBL_26930. Closed in the default model.
- H+ + NADPH + 5-10-Methylenetetrahydrofolate => NADP + 5-Methyltetrahydrofolate in the cytosol. 5-methyltetrahydrofolate:NADP+ oxidoreductase (EC 1.5.1.20, 1.1.1.171), no gene assigned.
- Homocysteine + 5-Methyltetrahydrofolate => L-Methionine + Tetrahydrofolate in the cytosol. 5-Methyltetrahydrofolate:L-homocysteine S-methyltransferase (EC 2.1.1.13), no gene assigned.
- ATP + 5-Formyltetrahydrofolate => Phosphate + ADP + 5-10-Methenyltetrahydrofolate in the cytosol. 5-Formyltetrahydrofolate cyclo-ligase (ADP-forming) (EC 6.3.3.2), encoded by OCPOBL_11365.
- H+ + NADH + 5-10-Methylenetetrahydrofolate => NAD + 5-Methyltetrahydrofolate in the cytosol. 5-methyltetrahydrofolate:NAD+ oxidoreductase (EC 1.5.1.20, 1.1.1.171), no gene assigned.
- 2 H+ + 5-10-Methylenetetrahydrofolate + 2 Reducedferredoxin => 5-Methyltetrahydrofolate + 2 Oxidizedferredoxin in the cytosol. 5-methyltetrahydrofolate:ferredoxin oxidoreductase (EC 1.5.7.1), no gene assigned.
- 5-Methyltetrahydropteroyltri-L-glutamate + Selenohomocysteine <=> Tetrahydropteroyltri-L-glutamate + Selenomethionine in the cytosol. 5-methyltetrahydropteroyltri-L-glutamate:L-selenohomocysteine Se-methyltransferase (EC 2.1.1.13), no gene assigned.

Subsystem: folate transformations I